SoFBA (taritkonuntakiet/dphil-fba-models): pentose phosphate pathway (non-oxidative branch)
Organism: an organism or community that the file does not name
12 reactions and 13 genes.

reaction | equation | compartment | EC | gene rule | PMID
RIBULP3EPIM-RXN:ribulose phosphate 3-epimerase | RIBULOSE-5P <-> XYLULOSE-5-PHOSPHATE | cytosol | 5.1.3.1 | (SOLYC03G115820.2) or (SOLYC05G007260.2) | -
RIBULP3EPIM-RXN:ribulose phosphate 3-epimerase | RIBULOSE-5P <-> XYLULOSE-5-PHOSPHATE | cytosol | 5.1.3.1 | (SOLYC03G115820.2) or (SOLYC05G007260.2) | -
TRANSALDOL-RXN:Transaldolase | D-SEDOHEPTULOSE-7-P + GAP <-> FRUCTOSE-6P + ERYTHROSE-4P | compartment p | 2.2.1.2 | (SOLYC00G006800.2) or (SOLYC08G079070.2) | -
2TRANSKETO-RXN:Transketolase | XYLULOSE-5-PHOSPHATE + ERYTHROSE-4P <-> FRUCTOSE-6P + GAP | compartment p | 2.2.1.1 | (SOLYC10G018300.1) or (SOLYC08G016750.2) or (SOLYC01G018020.1) or (SOLYC04G008590.2) or (SOLYC05G050970.2) | -
1TRANSKETO-RXN:Transketolase | D-SEDOHEPTULOSE-7-P + GAP <-> XYLULOSE-5-PHOSPHATE + RIBOSE_5P | compartment p | 2.2.1.1 | (SOLYC10G018300.1) or (SOLYC08G016750.2) or (SOLYC01G018020.1) or (SOLYC04G008590.2) or (SOLYC05G050970.2) | -
RIB5PISOM-RXN:Ribose 5-phosphate epimerase | RIBOSE_5P <-> RIBULOSE-5P | compartment p | 5.3.1.6 | (SOLYC09G059720.1) or (SOLYC01G097460.2) or (SOLYC05G008370.1) or (SOLYC04G047740.1) | -
RIBULP3EPIM-RXN:ribulose phosphate 3-epimerase | RIBULOSE-5P <-> XYLULOSE-5-PHOSPHATE | compartment p | 5.1.3.1 | (SOLYC03G115820.2) or (SOLYC05G007260.2) | -
TRANSALDOL-RXN:Transaldolase | D-SEDOHEPTULOSE-7-P + GAP <-> ERYTHROSE-4P + FRUCTOSE-6P | compartment p | 2.2.1.2 | (SOLYC00G006800.2) or (SOLYC08G079070.2) | -
2TRANSKETO-RXN:Transketolase | ERYTHROSE-4P + XYLULOSE-5-PHOSPHATE <-> GAP + FRUCTOSE-6P | compartment p | 2.2.1.1 | (SOLYC10G018300.1) or (SOLYC08G016750.2) or (SOLYC01G018020.1) or (SOLYC04G008590.2) or (SOLYC05G050970.2) | -
1TRANSKETO-RXN:Transketolase | D-SEDOHEPTULOSE-7-P + GAP <-> RIBOSE_5P + XYLULOSE-5-PHOSPHATE | compartment p | 2.2.1.1 | (SOLYC10G018300.1) or (SOLYC08G016750.2) or (SOLYC01G018020.1) or (SOLYC04G008590.2) or (SOLYC05G050970.2) | -
RIB5PISOM-RXN:Ribose 5-phosphate epimerase | RIBOSE_5P <-> RIBULOSE-5P | compartment p | 5.3.1.6 | (SOLYC09G059720.1) or (SOLYC01G097460.2) or (SOLYC05G008370.1) or (SOLYC04G047740.1) | -
RIBULP3EPIM-RXN:ribulose phosphate 3-epimerase | RIBULOSE-5P <-> XYLULOSE-5-PHOSPHATE | compartment p | 5.1.3.1 | (SOLYC03G115820.2) or (SOLYC05G007260.2) | -